# Cardiolipin Biosynthesis CL(16:0/17:0/i-21:0/i-22:0) (SMP0664490)

Organism: Rattus norvegicus
Category: Metabolite Pathway / Metabolic
Propagated by homology from SMP0223980

## Summary
Cardiolipin (CL) is an important component of the inner mitochondrial membrane where it constitutes about 20% of the total lipid composition. It is essential for the optimal function of numerous enzymes that are involved in mitochondrial energy metabolism (Wikipedia). Cardiolipin biosynthesis occurs mainly in the mitochondria, but there also exists an alternative synthesis route for CDP-diacylglycerol that takes place in the endoplasmic reticulum. This second route may supplement this pathway. All membrane-localized enzymes are coloured dark green in the image. First, dihydroxyacetone phosphate (or glycerone phosphate) from glycolysis is used by the cytosolic enzyme glycerol-3-phosphate dehydrogenase [NAD(+)] to synthesize sn-glycerol 3-phosphate. Second, the mitochondrial outer membrane enzyme glycerol-3-phosphate acyltransferase esterifies an acyl-group to the sn-1 position of sn-glycerol 3-phosphate to form 1-acyl-sn-glycerol 3-phosphate (lysophosphatidic acid or LPA). Third, the enzyme 1-acyl-sn-glycerol-3-phosphate acyltransferase converts LPA into phosphatidic acid (PA or 1,2-diacyl-sn-glycerol 3-phosphate) by esterifying an acyl-group to the sn-2 position of the glycerol backbone. PA is then transferred to the inner mitochondrial membrane to continue cardiolipin synthesis. Fourth, magnesium-dependent phosphatidate cytidylyltransferase catalyzes the conversion of PA into CDP-diacylglycerol. Fifth, CDP-diacylglycerol--glycerol-3-phosphate 3-phosphatidyltransferase synthesizes phosphatidylglycerophosphate (PGP). Sixth, phosphatidylglycerophosphatase and protein-tyrosine phosphatase dephosphorylates PGP to form phosphatidylglycerol (PG). Last, cardiolipin synthase catalyzes the synthesis of cardiolipin by transferring a phosphatidyl group from a second CDP-diacylglycerol to PG. It requires a divalent metal cation cofactor.

## References
PMID 15057822, PMID 22673903, PMID 15489334, PMID 15632090